Transport in an organism or community that the file does not name (part 39 of 111)
Subsystem of modelKMX_COL (edkerk/pcSecYeastSpecies), a genome-scale metabolic model of an organism or community that the file does not name. It holds 21465 reactions and 269 genes.
The model file names no subsystems; reactions are grouped by the subsystem or pathway that their identifiers have in BiGG, VMH, KEGG or MetaCyc, so a group may be only a fragment of its pathway.

4877. KLMA_90009_COPII_TransM_ERGL1B_sec_Sec12p_Sar1p_Sec23p_Sec24p_Bet1p_Bos1p_complex Pre budding complex forming for soluble proteins (KLMA_90009_COPII_TransM_ERGL1B_sec_Sec12p_Sar1p_Sec23p_Sec24p_Bet1p_Bos1p_complex)
   H2O[endoplasmic reticulum] + GTP [endoplasmic reticulum] + KLMA_90009 [endoplasmic reticulum] => H+[endoplasmic reticulum] + GDP [endoplasmic reticulum] + phosphate [endoplasmic reticulum] + KLMA_90009_COP_coated [endoplasmic reticulum]

4878. KLMA_90009_COPII_common_ERGLA_Sec12p_Sar1p_Sec23p_Sec24p_Erv29p COPII formation (KLMA_90009_COPII_ERGL_sec_Sec13p_Sec31p_Sec16p_Sed4p_Sec5p_Sec17p_complex)
   KLMA_90009_COP_coated [endoplasmic reticulum] => KLMA 90009 COP coated [cytoplasm]

4879. KLMA_90009_COPII_common_ERGLA_Ypt1p_Uso1p_bug1p_Bet3p_Bet5p_Trs20p_Trs23p_Trs31p_Trs33p COPII fusion (KLMA_90009_COPII_ERGL_sec_Ypt1p_Uso1p_bug1p_Bet3p_Bet5p_Trs20p_Trs23p_Trs31p_Trs33p_complex)
   H2O [cytoplasm] + GTP [cytoplasm] + KLMA 90009 COP coated [cytoplasm] => H+ [cytoplasm] + phosphate [cytoplasm] + GDP [cytoplasm] + KLMA_90009[Golgi] [Golgi]

4880. KLMA_90010_OG_M1_ERNG_FLI_NG_Cwh41p_complex ER Glycan trimming I (KLMA_90010_ERNG_FLI_NG_sec_Cwh41p_complex)
   H2O[endoplasmic reticulum] + KLMA_90010_OG_M1_G3M9 [endoplasmic reticulum] => D-glucose[endoplasmic reticulum] + KLMA_90010_OG_M1_G2M9 [endoplasmic reticulum]

4881. KLMA_90010_OG_M1_ERNG_FLII_NG_Rot2p_complex ER Glycan trimming II (KLMA_90010_ERNG_FLII_NG_sec_Rot2p_complex)
   H2O[endoplasmic reticulum] + KLMA_90010_OG_M1_G2M9 [endoplasmic reticulum] => D-glucose[endoplasmic reticulum] + KLMA_90010_OG_M1_G1M9 [endoplasmic reticulum]

4882. KLMA_90010_OG_M1_ERNG_FLIII_NG_Rot2p_complex ER Glycan trimming III (KLMA_90010_ERNG_FLIII_NG_sec_Rot2p_complex)
   H2O[endoplasmic reticulum] + KLMA_90010_OG_M1_G1M9 [endoplasmic reticulum] => D-glucose[endoplasmic reticulum] + KLMA_90010_OG_M1_M9 [endoplasmic reticulum]

4883. KLMA_90010_OG_M1_ERNG_FLIV_NG_Mns1p_complex ER demanosylation I (KLMA_90010_ERNG_FLIV_NG_sec_Mns1p_complex)
   H2O[endoplasmic reticulum] + KLMA_90010_OG_M1_M9 [endoplasmic reticulum] => D-mannose [endoplasmic reticulum] + KLMA_90010_OG_M1_M8 [endoplasmic reticulum]

4884. KLMA_90010_OG_M1_M8_COPII_TransM_ERGL1B_sec_Sec12p_Sar1p_Sec23p_Sec24p_Bet1p_Bos1p_complex Pre budding complex forming for soluble proteins (KLMA_90010_COPII_TransM_ERGL1B_sec_Sec12p_Sar1p_Sec23p_Sec24p_Bet1p_Bos1p_complex)
   H2O[endoplasmic reticulum] + GTP [endoplasmic reticulum] + KLMA_90010_OG_M1_M8 [endoplasmic reticulum] => H+[endoplasmic reticulum] + GDP [endoplasmic reticulum] + phosphate [endoplasmic reticulum] + KLMA_90010_OG_M1_M8_COP_coated [endoplasmic reticulum]

4885. KLMA_90010_OG_M1_M8_COPII_common_ERGLA_Sec12p_Sar1p_Sec23p_Sec24p_Erv29p COPII formation (KLMA_90010_COPII_ERGL_sec_Sec13p_Sec31p_Sec16p_Sed4p_Sec5p_Sec17p_complex)
   KLMA_90010_OG_M1_M8_COP_coated [endoplasmic reticulum] => KLMA 90010 OG M1 M8 COP coated [cytoplasm]

4886. KLMA_90010_OG_M1_M8_COPII_common_ERGLA_Ypt1p_Uso1p_bug1p_Bet3p_Bet5p_Trs20p_Trs23p_Trs31p_Trs33p COPII fusion (KLMA_90010_COPII_ERGL_sec_Ypt1p_Uso1p_bug1p_Bet3p_Bet5p_Trs20p_Trs23p_Trs31p_Trs33p_complex)
   H2O [cytoplasm] + GTP [cytoplasm] + KLMA 90010 OG M1 M8 COP coated [cytoplasm] => H+ [cytoplasm] + phosphate [cytoplasm] + GDP [cytoplasm] + KLMA 90010 OG M1 M8[Golgi] [Golgi]

4887. KLMA 90010 OG M1 M9 ERAD misfold sec Kar2p complex (KLMA_90010_misfold_ERAD_sec_Kar2p_complex)
   6 H2O[endoplasmic reticulum] + 6 ATP [endoplasmic reticulum] + KLMA_90010_OG_M1_M9 [endoplasmic reticulum] => 6 H+[endoplasmic reticulum] + 6 phosphate [endoplasmic reticulum] + 6 ADP [endoplasmic reticulum] + KLMA_90010_OG_M1_M9_misf [endoplasmic reticulum]

4888. KLMA_90010_OG_M1_M9_ER demanosylation_s_ERAD3A_sec_Mns1p_complex (KLMA_90010_ERAD3A_sec_Mns1p_complex)
   H2O[endoplasmic reticulum] + KLMA_90010_OG_M1_M9_misf_G1 [endoplasmic reticulum] => D-mannose [endoplasmic reticulum] + KLMA_90010_OG_M1_M9_misf_G2 [endoplasmic reticulum]

4889. KLMA_90010_OG_M1_M9_ERNG_FL_NG_Htm1p_Pdi1P complex ER demanosylation (KLMA_90010_ERAD4A_sec_Mnl1p_Pdi1p_complex)
   H2O[endoplasmic reticulum] + KLMA_90010_OG_M1_M9_misf_G2 [endoplasmic reticulum] => D-mannose [endoplasmic reticulum] + KLMA_90010_OG_M1_M9_misf_G3 [endoplasmic reticulum]

4890. KLMA 90010 OG M1 M9 cycle accumulation sec acc kar2p complex (KLMA_90010_cycle_accumulation_sec_acc_Kar2p_complex)
   60 H2O[endoplasmic reticulum] + 60 ATP [endoplasmic reticulum] + KLMA_90010_OG_M1_M9_misf2 [endoplasmic reticulum] => 60 H+[endoplasmic reticulum] + 60 phosphate [endoplasmic reticulum] + 60 ADP [endoplasmic reticulum] + KLMA_90010_OG_M1_M9_misfolding_acc [endoplasmic reticulum]

4891. KLMA_90011_OG_M1_ERNG_FLI_NG_Cwh41p_complex ER Glycan trimming I (KLMA_90011_ERNG_FLI_NG_sec_Cwh41p_complex)
   H2O[endoplasmic reticulum] + KLMA_90011_OG_M1_G3M9 [endoplasmic reticulum] => D-glucose[endoplasmic reticulum] + KLMA_90011_OG_M1_G2M9 [endoplasmic reticulum]

4892. KLMA_90011_OG_M1_ERNG_FLII_NG_Rot2p_complex ER Glycan trimming II (KLMA_90011_ERNG_FLII_NG_sec_Rot2p_complex)
   H2O[endoplasmic reticulum] + KLMA_90011_OG_M1_G2M9 [endoplasmic reticulum] => D-glucose[endoplasmic reticulum] + KLMA_90011_OG_M1_G1M9 [endoplasmic reticulum]

4893. KLMA_90011_OG_M1_ERNG_FLIII_NG_Rot2p_complex ER Glycan trimming III (KLMA_90011_ERNG_FLIII_NG_sec_Rot2p_complex)
   H2O[endoplasmic reticulum] + KLMA_90011_OG_M1_G1M9 [endoplasmic reticulum] => D-glucose[endoplasmic reticulum] + KLMA_90011_OG_M1_M9 [endoplasmic reticulum]

4894. KLMA_90011_OG_M1_ERNG_FLIV_NG_Mns1p_complex ER demanosylation I (KLMA_90011_ERNG_FLIV_NG_sec_Mns1p_complex)
   H2O[endoplasmic reticulum] + KLMA_90011_OG_M1_M9 [endoplasmic reticulum] => D-mannose [endoplasmic reticulum] + KLMA_90011_OG_M1_M8 [endoplasmic reticulum]

4895. KLMA_90011_OG_M1_M8_COPII_TransM_ERGL1B_sec_Sec12p_Sar1p_Sec23p_Sec24p_Bet1p_Bos1p_complex Pre budding complex forming for soluble proteins (KLMA_90011_COPII_TransM_ERGL1B_sec_Sec12p_Sar1p_Sec23p_Sec24p_Bet1p_Bos1p_complex)
   H2O[endoplasmic reticulum] + GTP [endoplasmic reticulum] + KLMA_90011_OG_M1_M8 [endoplasmic reticulum] => H+[endoplasmic reticulum] + GDP [endoplasmic reticulum] + phosphate [endoplasmic reticulum] + KLMA_90011_OG_M1_M8_COP_coated [endoplasmic reticulum]

4896. KLMA_90011_OG_M1_M8_COPII_common_ERGLA_Sec12p_Sar1p_Sec23p_Sec24p_Erv29p COPII formation (KLMA_90011_COPII_ERGL_sec_Sec13p_Sec31p_Sec16p_Sed4p_Sec5p_Sec17p_complex)
   KLMA_90011_OG_M1_M8_COP_coated [endoplasmic reticulum] => KLMA 90011 OG M1 M8 COP coated [cytoplasm]

4897. KLMA_90011_OG_M1_M8_COPII_common_ERGLA_Ypt1p_Uso1p_bug1p_Bet3p_Bet5p_Trs20p_Trs23p_Trs31p_Trs33p COPII fusion (KLMA_90011_COPII_ERGL_sec_Ypt1p_Uso1p_bug1p_Bet3p_Bet5p_Trs20p_Trs23p_Trs31p_Trs33p_complex)
   H2O [cytoplasm] + GTP [cytoplasm] + KLMA 90011 OG M1 M8 COP coated [cytoplasm] => H+ [cytoplasm] + phosphate [cytoplasm] + GDP [cytoplasm] + KLMA 90011 OG M1 M8[Golgi] [Golgi]

4898. KLMA 90011 OG M1 M9 ERAD misfold sec Kar2p complex (KLMA_90011_misfold_ERAD_sec_Kar2p_complex)
   7 H2O[endoplasmic reticulum] + 7 ATP [endoplasmic reticulum] + KLMA_90011_OG_M1_M9 [endoplasmic reticulum] => 7 H+[endoplasmic reticulum] + 7 phosphate [endoplasmic reticulum] + 7 ADP [endoplasmic reticulum] + KLMA_90011_OG_M1_M9_misf [endoplasmic reticulum]

4899. KLMA_90011_OG_M1_M9_ER demanosylation_s_ERAD3A_sec_Mns1p_complex (KLMA_90011_ERAD3A_sec_Mns1p_complex)
   H2O[endoplasmic reticulum] + KLMA_90011_OG_M1_M9_misf_G1 [endoplasmic reticulum] => D-mannose [endoplasmic reticulum] + KLMA_90011_OG_M1_M9_misf_G2 [endoplasmic reticulum]

4900. KLMA_90011_OG_M1_M9_ERNG_FL_NG_Htm1p_Pdi1P complex ER demanosylation (KLMA_90011_ERAD4A_sec_Mnl1p_Pdi1p_complex)
   H2O[endoplasmic reticulum] + KLMA_90011_OG_M1_M9_misf_G2 [endoplasmic reticulum] => D-mannose [endoplasmic reticulum] + KLMA_90011_OG_M1_M9_misf_G3 [endoplasmic reticulum]

4901. KLMA 90011 OG M1 M9 cycle accumulation sec acc kar2p complex (KLMA_90011_cycle_accumulation_sec_acc_Kar2p_complex)
   70 H2O[endoplasmic reticulum] + 70 ATP [endoplasmic reticulum] + KLMA_90011_OG_M1_M9_misf2 [endoplasmic reticulum] => 70 H+[endoplasmic reticulum] + 70 phosphate [endoplasmic reticulum] + 70 ADP [endoplasmic reticulum] + KLMA_90011_OG_M1_M9_misfolding_acc [endoplasmic reticulum]

4902. KLMA 90012 OG M1 ERAD misfold sec Kar2p complex (KLMA_90012_misfold_ERAD_sec_Kar2p_complex)
   2 H2O[endoplasmic reticulum] + 2 ATP [endoplasmic reticulum] + KLMA_90012_OG_M1 [endoplasmic reticulum] => 2 H+[endoplasmic reticulum] + 2 phosphate [endoplasmic reticulum] + 2 ADP [endoplasmic reticulum] + KLMA_90012_OG_M1_misf [endoplasmic reticulum]

4903. KLMA 90012 OG M1 cycle accumulation sec acc kar2p complex (KLMA_90012_cycle_accumulation_sec_acc_Kar2p_complex)
   20 H2O[endoplasmic reticulum] + 20 ATP [endoplasmic reticulum] + KLMA_90012_OG_M1_misf2 [endoplasmic reticulum] => 20 H+[endoplasmic reticulum] + 20 phosphate [endoplasmic reticulum] + 20 ADP [endoplasmic reticulum] + KLMA_90012_OG_M1_misfolding_acc [endoplasmic reticulum]

4904. KLMA_90012_OG_M1_COPII_TransM_ERGL1B_sec_Sec12p_Sar1p_Sec23p_Sec24p_Bet1p_Bos1p_complex Pre budding complex forming for soluble proteins (KLMA_90012_COPII_TransM_ERGL1B_sec_Sec12p_Sar1p_Sec23p_Sec24p_Bet1p_Bos1p_complex)
   H2O[endoplasmic reticulum] + GTP [endoplasmic reticulum] + KLMA_90012_OG_M1 [endoplasmic reticulum] => H+[endoplasmic reticulum] + GDP [endoplasmic reticulum] + phosphate [endoplasmic reticulum] + KLMA_90012_OG_M1_COP_coated [endoplasmic reticulum]

4905. KLMA_90012_OG_M1_COPII_common_ERGLA_Sec12p_Sar1p_Sec23p_Sec24p_Erv29p COPII formation (KLMA_90012_COPII_ERGL_sec_Sec13p_Sec31p_Sec16p_Sed4p_Sec5p_Sec17p_complex)
   KLMA_90012_OG_M1_COP_coated [endoplasmic reticulum] => KLMA 90012 OG M1 COP coated [cytoplasm]

4906. KLMA_90012_OG_M1_COPII_common_ERGLA_Ypt1p_Uso1p_bug1p_Bet3p_Bet5p_Trs20p_Trs23p_Trs31p_Trs33p COPII fusion (KLMA_90012_COPII_ERGL_sec_Ypt1p_Uso1p_bug1p_Bet3p_Bet5p_Trs20p_Trs23p_Trs31p_Trs33p_complex)
   H2O [cytoplasm] + GTP [cytoplasm] + KLMA 90012 OG M1 COP coated [cytoplasm] => H+ [cytoplasm] + phosphate [cytoplasm] + GDP [cytoplasm] + KLMA 90012 OG M1[Golgi] [Golgi]

4907. KLMA_10049_DSB_PDI_BIP_NEFS_complex Formation of folding complex with Kar2ATP and disulfide bond formation (KLMA_10049_DSB_sec_BIP_NEFS_complex)
   13 H2O[endoplasmic reticulum] + 13 ATP [endoplasmic reticulum] + KLMA_10049 [endoplasmic reticulum] => 13 H+[endoplasmic reticulum] + 13 phosphate [endoplasmic reticulum] + 13 ADP [endoplasmic reticulum] + KLMA_10049_Kar2ATPcplx [endoplasmic reticulum]

4908. KLMA_10049_DSB_ERNG_FLI_NG_Cwh41p_complex ER Glycan trimming I (KLMA_10049_ERNG_FLI_NG_sec_Cwh41p_complex)
   H2O[endoplasmic reticulum] + KLMA_10049_DSB_G3M9 [endoplasmic reticulum] => D-glucose[endoplasmic reticulum] + KLMA_10049_DSB_G2M9 [endoplasmic reticulum]

4909. KLMA_10049_DSB_ERNG_FLII_NG_Rot2p_complex ER Glycan trimming II (KLMA_10049_ERNG_FLII_NG_sec_Rot2p_complex)
   H2O[endoplasmic reticulum] + KLMA_10049_DSB_G2M9 [endoplasmic reticulum] => D-glucose[endoplasmic reticulum] + KLMA_10049_DSB_G1M9 [endoplasmic reticulum]

4910. KLMA_10049_DSB_ERNG_FLIII_NG_Rot2p_complex ER Glycan trimming III (KLMA_10049_ERNG_FLIII_NG_sec_Rot2p_complex)
   H2O[endoplasmic reticulum] + KLMA_10049_DSB_G1M9 [endoplasmic reticulum] => D-glucose[endoplasmic reticulum] + KLMA_10049_DSB_M9 [endoplasmic reticulum]

4911. KLMA_10049_DSB_ERNG_FLIV_NG_Mns1p_complex ER demanosylation I (KLMA_10049_ERNG_FLIV_NG_sec_Mns1p_complex)
   H2O[endoplasmic reticulum] + KLMA_10049_DSB_M9 [endoplasmic reticulum] => D-mannose [endoplasmic reticulum] + KLMA_10049_DSB_M8 [endoplasmic reticulum]

4912. KLMA_10049_DSB_M8_s_COPII_normal_ERGL1A_sec_Sec12p_Sar1p_Sec23p_Sec24p_Erv29p_Bet1p_Bos1p_complex Pre budding complex forming for soluble proteins (KLMA_10049_COPII_normal_ERGL1A_sec_Sec12p_Sar1p_Sec23p_Sec24p_Erv29p_Bet1p_Bos1p_complex)
   H2O[endoplasmic reticulum] + GTP [endoplasmic reticulum] + KLMA_10049_DSB_M8 [endoplasmic reticulum] => H+[endoplasmic reticulum] + GDP [endoplasmic reticulum] + phosphate [endoplasmic reticulum] + KLMA_10049_DSB_M8_COP_coated [endoplasmic reticulum]

4913. KLMA_10049_DSB_M8_COPII_common_ERGLA_Sec12p_Sar1p_Sec23p_Sec24p_Erv29p COPII formation (KLMA_10049_COPII_ERGL_sec_Sec13p_Sec31p_Sec16p_Sed4p_Sec5p_Sec17p_complex)
   KLMA_10049_DSB_M8_COP_coated [endoplasmic reticulum] => KLMA 10049 DSB M8 COP coated [cytoplasm]

4914. KLMA_10049_DSB_M8_COPII_common_ERGLA_Ypt1p_Uso1p_bug1p_Bet3p_Bet5p_Trs20p_Trs23p_Trs31p_Trs33p COPII fusion (KLMA_10049_COPII_ERGL_sec_Ypt1p_Uso1p_bug1p_Bet3p_Bet5p_Trs20p_Trs23p_Trs31p_Trs33p_complex)
   H2O [cytoplasm] + GTP [cytoplasm] + KLMA 10049 DSB M8 COP coated [cytoplasm] => H+ [cytoplasm] + phosphate [cytoplasm] + GDP [cytoplasm] + KLMA 10049 DSB M8[Golgi] [Golgi]

4915. KLMA 10049 DSB M9 ERAD misfold sec Kar2p complex (KLMA_10049_misfold_ERAD_sec_Kar2p_complex)
   13 H2O[endoplasmic reticulum] + 13 ATP [endoplasmic reticulum] + KLMA_10049_DSB_M9 [endoplasmic reticulum] => 13 H+[endoplasmic reticulum] + 13 phosphate [endoplasmic reticulum] + 13 ADP [endoplasmic reticulum] + KLMA_10049_DSB_M9_misf [endoplasmic reticulum]

4916. KLMA 10094 ERAD misfold sec Kar2p complex (KLMA_10094_misfold_ERAD_sec_Kar2p_complex)
   9 H2O[endoplasmic reticulum] + 9 ATP [endoplasmic reticulum] + KLMA_10094 [endoplasmic reticulum] => 9 H+[endoplasmic reticulum] + 9 phosphate [endoplasmic reticulum] + 9 ADP [endoplasmic reticulum] + KLMA_10094_misf [endoplasmic reticulum]

4917. KLMA 10094 cycle accumulation sec acc kar2p complex (KLMA_10094_cycle_accumulation_sec_acc_Kar2p_complex)
   90 H2O[endoplasmic reticulum] + 90 ATP [endoplasmic reticulum] + KLMA_10094_misf2 [endoplasmic reticulum] => 90 H+[endoplasmic reticulum] + 90 phosphate [endoplasmic reticulum] + 90 ADP [endoplasmic reticulum] + KLMA_10094_misfolding_acc [endoplasmic reticulum]

4918. KLMA_10094_COPII_TransM_ERGL1B_sec_Sec12p_Sar1p_Sec23p_Sec24p_Bet1p_Bos1p_complex Pre budding complex forming for soluble proteins (KLMA_10094_COPII_TransM_ERGL1B_sec_Sec12p_Sar1p_Sec23p_Sec24p_Bet1p_Bos1p_complex)
   H2O[endoplasmic reticulum] + GTP [endoplasmic reticulum] + KLMA_10094 [endoplasmic reticulum] => H+[endoplasmic reticulum] + GDP [endoplasmic reticulum] + phosphate [endoplasmic reticulum] + KLMA_10094_COP_coated [endoplasmic reticulum]

4919. KLMA_10094_COPII_common_ERGLA_Sec12p_Sar1p_Sec23p_Sec24p_Erv29p COPII formation (KLMA_10094_COPII_ERGL_sec_Sec13p_Sec31p_Sec16p_Sed4p_Sec5p_Sec17p_complex)
   KLMA_10094_COP_coated [endoplasmic reticulum] => KLMA 10094 COP coated [cytoplasm]

4920. KLMA_10094_COPII_common_ERGLA_Ypt1p_Uso1p_bug1p_Bet3p_Bet5p_Trs20p_Trs23p_Trs31p_Trs33p COPII fusion (KLMA_10094_COPII_ERGL_sec_Ypt1p_Uso1p_bug1p_Bet3p_Bet5p_Trs20p_Trs23p_Trs31p_Trs33p_complex)
   H2O [cytoplasm] + GTP [cytoplasm] + KLMA 10094 COP coated [cytoplasm] => H+ [cytoplasm] + phosphate [cytoplasm] + GDP [cytoplasm] + KLMA_10094[Golgi] [Golgi]

4921. KLMA 10371 ERAD misfold sec Kar2p complex (KLMA_10371_misfold_ERAD_sec_Kar2p_complex)
   10 H2O[endoplasmic reticulum] + 10 ATP [endoplasmic reticulum] + KLMA_10371 [endoplasmic reticulum] => 10 H+[endoplasmic reticulum] + 10 phosphate [endoplasmic reticulum] + 10 ADP [endoplasmic reticulum] + KLMA_10371_misf [endoplasmic reticulum]

4922. KLMA 10371 cycle accumulation sec acc kar2p complex (KLMA_10371_cycle_accumulation_sec_acc_Kar2p_complex)
   100 H2O[endoplasmic reticulum] + 100 ATP [endoplasmic reticulum] + KLMA_10371_misf2 [endoplasmic reticulum] => 100 H+[endoplasmic reticulum] + 100 phosphate [endoplasmic reticulum] + 100 ADP [endoplasmic reticulum] + KLMA_10371_misfolding_acc [endoplasmic reticulum]

4923. KLMA_10371_COPII_TransM_ERGL1B_sec_Sec12p_Sar1p_Sec23p_Sec24p_Bet1p_Bos1p_complex Pre budding complex forming for soluble proteins (KLMA_10371_COPII_TransM_ERGL1B_sec_Sec12p_Sar1p_Sec23p_Sec24p_Bet1p_Bos1p_complex)
   H2O[endoplasmic reticulum] + GTP [endoplasmic reticulum] + KLMA_10371 [endoplasmic reticulum] => H+[endoplasmic reticulum] + GDP [endoplasmic reticulum] + phosphate [endoplasmic reticulum] + KLMA_10371_COP_coated [endoplasmic reticulum]

4924. KLMA_10371_COPII_common_ERGLA_Sec12p_Sar1p_Sec23p_Sec24p_Erv29p COPII formation (KLMA_10371_COPII_ERGL_sec_Sec13p_Sec31p_Sec16p_Sed4p_Sec5p_Sec17p_complex)
   KLMA_10371_COP_coated [endoplasmic reticulum] => KLMA 10371 COP coated [cytoplasm]

4925. KLMA_10371_COPII_common_ERGLA_Ypt1p_Uso1p_bug1p_Bet3p_Bet5p_Trs20p_Trs23p_Trs31p_Trs33p COPII fusion (KLMA_10371_COPII_ERGL_sec_Ypt1p_Uso1p_bug1p_Bet3p_Bet5p_Trs20p_Trs23p_Trs31p_Trs33p_complex)
   H2O [cytoplasm] + GTP [cytoplasm] + KLMA 10371 COP coated [cytoplasm] => H+ [cytoplasm] + phosphate [cytoplasm] + GDP [cytoplasm] + KLMA_10371[Golgi] [Golgi]

4926. KLMA 10441 ERAD misfold sec Kar2p complex (KLMA_10441_misfold_ERAD_sec_Kar2p_complex)
   5 H2O[endoplasmic reticulum] + 5 ATP [endoplasmic reticulum] + KLMA_10441 [endoplasmic reticulum] => 5 H+[endoplasmic reticulum] + 5 phosphate [endoplasmic reticulum] + 5 ADP [endoplasmic reticulum] + KLMA_10441_misf [endoplasmic reticulum]

4927. KLMA_80337_GPI_the luminal part of the protein is attached to a GPI anchor via a phosphoethanolaminethe luminal part of the protein is attached to a GPI anchor via a phosphoethanolamine_GPIR_complex (KLMA_80337_GPIRI_sec_GPIR_complex)
   6-O-2-O-((2-aminoethyl)phosphoryl)-alpha-D-mannosyl-(1-2)-{alpha-D-mannosyl-2-O-((2-aminoethyl)phosphoryl)-(1-2)-alpha-D-mannosyl-(1-6)-2-O-((2-aminoethyl)phosphoryl)-alpha-D-mannosyl-(1-4)-alpha-D-glucosaminyl}-O-acyl-1-phosphatidyl-1D-myo-inositol [endoplasmic reticulum] + KLMA_80337 [endoplasmic reticulum] => H2O[endoplasmic reticulum] + KLMA_80337_GPI_G1 [endoplasmic reticulum]

4928. KLMA_80337_GPI_removes the acyl chain from the inositol_Bst1p (KLMA_80337_GPIRII_sec_Bst1p_complex)
   KLMA_80337_GPI_G1 [endoplasmic reticulum] => palmitate [endoplasmic reticulum membrane] + KLMA_80337_GPI_G2 [endoplasmic reticulum]

4929. KLMA 10441 cycle accumulation sec acc kar2p complex (KLMA_10441_cycle_accumulation_sec_acc_Kar2p_complex)
   50 H2O[endoplasmic reticulum] + 50 ATP [endoplasmic reticulum] + KLMA_10441_misf2 [endoplasmic reticulum] => 50 H+[endoplasmic reticulum] + 50 phosphate [endoplasmic reticulum] + 50 ADP [endoplasmic reticulum] + KLMA_10441_misfolding_acc [endoplasmic reticulum]

4930. KLMA_10441_COPII_TransM_ERGL1B_sec_Sec12p_Sar1p_Sec23p_Sec24p_Bet1p_Bos1p_complex Pre budding complex forming for soluble proteins (KLMA_10441_COPII_TransM_ERGL1B_sec_Sec12p_Sar1p_Sec23p_Sec24p_Bet1p_Bos1p_complex)
   H2O[endoplasmic reticulum] + GTP [endoplasmic reticulum] + KLMA_10441 [endoplasmic reticulum] => H+[endoplasmic reticulum] + GDP [endoplasmic reticulum] + phosphate [endoplasmic reticulum] + KLMA_10441_COP_coated [endoplasmic reticulum]

4931. KLMA_10441_COPII_common_ERGLA_Sec12p_Sar1p_Sec23p_Sec24p_Erv29p COPII formation (KLMA_10441_COPII_ERGL_sec_Sec13p_Sec31p_Sec16p_Sed4p_Sec5p_Sec17p_complex)
   KLMA_10441_COP_coated [endoplasmic reticulum] => KLMA 10441 COP coated [cytoplasm]

4932. KLMA_10441_COPII_common_ERGLA_Ypt1p_Uso1p_bug1p_Bet3p_Bet5p_Trs20p_Trs23p_Trs31p_Trs33p COPII fusion (KLMA_10441_COPII_ERGL_sec_Ypt1p_Uso1p_bug1p_Bet3p_Bet5p_Trs20p_Trs23p_Trs31p_Trs33p_complex)
   H2O [cytoplasm] + GTP [cytoplasm] + KLMA 10441 COP coated [cytoplasm] => H+ [cytoplasm] + phosphate [cytoplasm] + GDP [cytoplasm] + KLMA_10441[Golgi] [Golgi]

4933. KLMA 10448 ERAD misfold sec Kar2p complex (KLMA_10448_misfold_ERAD_sec_Kar2p_complex)
   5 H2O[endoplasmic reticulum] + 5 ATP [endoplasmic reticulum] + KLMA_10448 [endoplasmic reticulum] => 5 H+[endoplasmic reticulum] + 5 phosphate [endoplasmic reticulum] + 5 ADP [endoplasmic reticulum] + KLMA_10448_misf [endoplasmic reticulum]

4934. KLMA 10448 cycle accumulation sec acc kar2p complex (KLMA_10448_cycle_accumulation_sec_acc_Kar2p_complex)
   50 H2O[endoplasmic reticulum] + 50 ATP [endoplasmic reticulum] + KLMA_10448_misf2 [endoplasmic reticulum] => 50 H+[endoplasmic reticulum] + 50 phosphate [endoplasmic reticulum] + 50 ADP [endoplasmic reticulum] + KLMA_10448_misfolding_acc [endoplasmic reticulum]

4935. KLMA_10448_COPII_TransM_ERGL1B_sec_Sec12p_Sar1p_Sec23p_Sec24p_Bet1p_Bos1p_complex Pre budding complex forming for soluble proteins (KLMA_10448_COPII_TransM_ERGL1B_sec_Sec12p_Sar1p_Sec23p_Sec24p_Bet1p_Bos1p_complex)
   H2O[endoplasmic reticulum] + GTP [endoplasmic reticulum] + KLMA_10448 [endoplasmic reticulum] => H+[endoplasmic reticulum] + GDP [endoplasmic reticulum] + phosphate [endoplasmic reticulum] + KLMA_10448_COP_coated [endoplasmic reticulum]

4936. KLMA_10448_COPII_common_ERGLA_Sec12p_Sar1p_Sec23p_Sec24p_Erv29p COPII formation (KLMA_10448_COPII_ERGL_sec_Sec13p_Sec31p_Sec16p_Sed4p_Sec5p_Sec17p_complex)
   KLMA_10448_COP_coated [endoplasmic reticulum] => KLMA 10448 COP coated [cytoplasm]

4937. KLMA_10448_COPII_common_ERGLA_Ypt1p_Uso1p_bug1p_Bet3p_Bet5p_Trs20p_Trs23p_Trs31p_Trs33p COPII fusion (KLMA_10448_COPII_ERGL_sec_Ypt1p_Uso1p_bug1p_Bet3p_Bet5p_Trs20p_Trs23p_Trs31p_Trs33p_complex)
   H2O [cytoplasm] + GTP [cytoplasm] + KLMA 10448 COP coated [cytoplasm] => H+ [cytoplasm] + phosphate [cytoplasm] + GDP [cytoplasm] + KLMA_10448[Golgi] [Golgi]

4938. KLMA_10478_ERNG_FLI_NG_Cwh41p_complex ER Glycan trimming I (KLMA_10478_ERNG_FLI_NG_sec_Cwh41p_complex)
   2 H2O[endoplasmic reticulum] + KLMA_10478_G3M9 [endoplasmic reticulum] => 2 D-glucose[endoplasmic reticulum] + KLMA_10478_G2M9 [endoplasmic reticulum]

4939. KLMA_10478_ERNG_FLII_NG_Rot2p_complex ER Glycan trimming II (KLMA_10478_ERNG_FLII_NG_sec_Rot2p_complex)
   2 H2O[endoplasmic reticulum] + KLMA_10478_G2M9 [endoplasmic reticulum] => 2 D-glucose[endoplasmic reticulum] + KLMA_10478_G1M9 [endoplasmic reticulum]

4940. KLMA_10478_ERNG_FLIII_NG_Rot2p_complex ER Glycan trimming III (KLMA_10478_ERNG_FLIII_NG_sec_Rot2p_complex)
   2 H2O[endoplasmic reticulum] + KLMA_10478_G1M9 [endoplasmic reticulum] => 2 D-glucose[endoplasmic reticulum] + KLMA_10478_M9 [endoplasmic reticulum]

4941. KLMA_10478_ERNG_FLIV_NG_Mns1p_complex ER demanosylation I (KLMA_10478_ERNG_FLIV_NG_sec_Mns1p_complex)
   2 H2O[endoplasmic reticulum] + KLMA_10478_M9 [endoplasmic reticulum] => 2 D-mannose [endoplasmic reticulum] + KLMA_10478_M8 [endoplasmic reticulum]

4942. KLMA_10478_M8_COPII_TransM_ERGL1B_sec_Sec12p_Sar1p_Sec23p_Sec24p_Bet1p_Bos1p_complex Pre budding complex forming for soluble proteins (KLMA_10478_COPII_TransM_ERGL1B_sec_Sec12p_Sar1p_Sec23p_Sec24p_Bet1p_Bos1p_complex)
   H2O[endoplasmic reticulum] + GTP [endoplasmic reticulum] + KLMA_10478_M8 [endoplasmic reticulum] => H+[endoplasmic reticulum] + GDP [endoplasmic reticulum] + phosphate [endoplasmic reticulum] + KLMA_10478_M8_COP_coated [endoplasmic reticulum]

4943. KLMA_10478_M8_COPII_common_ERGLA_Sec12p_Sar1p_Sec23p_Sec24p_Erv29p COPII formation (KLMA_10478_COPII_ERGL_sec_Sec13p_Sec31p_Sec16p_Sed4p_Sec5p_Sec17p_complex)
   KLMA_10478_M8_COP_coated [endoplasmic reticulum] => KLMA 10478 M8 COP coated [cytoplasm]

4944. KLMA_10478_M8_COPII_common_ERGLA_Ypt1p_Uso1p_bug1p_Bet3p_Bet5p_Trs20p_Trs23p_Trs31p_Trs33p COPII fusion (KLMA_10478_COPII_ERGL_sec_Ypt1p_Uso1p_bug1p_Bet3p_Bet5p_Trs20p_Trs23p_Trs31p_Trs33p_complex)
   H2O [cytoplasm] + GTP [cytoplasm] + KLMA 10478 M8 COP coated [cytoplasm] => H+ [cytoplasm] + phosphate [cytoplasm] + GDP [cytoplasm] + KLMA 10478 M8[Golgi] [Golgi]

4945. KLMA 10478 M9 ERAD misfold sec Kar2p complex (KLMA_10478_misfold_ERAD_sec_Kar2p_complex)
   16 H2O[endoplasmic reticulum] + 16 ATP [endoplasmic reticulum] + KLMA_10478_M9 [endoplasmic reticulum] => 16 H+[endoplasmic reticulum] + 16 phosphate [endoplasmic reticulum] + 16 ADP [endoplasmic reticulum] + KLMA_10478_M9_misf [endoplasmic reticulum]

4946. KLMA_10478_M9_ER demanosylation_s_ERAD3A_sec_Mns1p_complex (KLMA_10478_ERAD3A_sec_Mns1p_complex)
   2 H2O[endoplasmic reticulum] + KLMA_10478_M9_misf_G1 [endoplasmic reticulum] => 2 D-mannose [endoplasmic reticulum] + KLMA_10478_M9_misf_G2 [endoplasmic reticulum]

4947. KLMA_10478_M9_ERNG_FL_NG_Htm1p_Pdi1P complex ER demanosylation (KLMA_10478_ERAD4A_sec_Mnl1p_Pdi1p_complex)
   2 H2O[endoplasmic reticulum] + KLMA_10478_M9_misf_G2 [endoplasmic reticulum] => 2 D-mannose [endoplasmic reticulum] + KLMA_10478_M9_misf_G3 [endoplasmic reticulum]

4948. KLMA 10478 M9 cycle accumulation sec acc kar2p complex (KLMA_10478_cycle_accumulation_sec_acc_Kar2p_complex)
   160 H2O[endoplasmic reticulum] + 160 ATP [endoplasmic reticulum] + KLMA_10478_M9_misf2 [endoplasmic reticulum] => 160 H+[endoplasmic reticulum] + 160 phosphate [endoplasmic reticulum] + 160 ADP [endoplasmic reticulum] + KLMA_10478_M9_misfolding_acc [endoplasmic reticulum]

4949. KLMA_10548_OG_M1_ERNG_FLI_NG_Cwh41p_complex ER Glycan trimming I (KLMA_10548_ERNG_FLI_NG_sec_Cwh41p_complex)
   3 H2O[endoplasmic reticulum] + KLMA_10548_OG_M1_G3M9 [endoplasmic reticulum] => 3 D-glucose[endoplasmic reticulum] + KLMA_10548_OG_M1_G2M9 [endoplasmic reticulum]

4950. KLMA_10548_OG_M1_ERNG_FLII_NG_Rot2p_complex ER Glycan trimming II (KLMA_10548_ERNG_FLII_NG_sec_Rot2p_complex)
   3 H2O[endoplasmic reticulum] + KLMA_10548_OG_M1_G2M9 [endoplasmic reticulum] => 3 D-glucose[endoplasmic reticulum] + KLMA_10548_OG_M1_G1M9 [endoplasmic reticulum]

4951. KLMA_10548_OG_M1_ERNG_FLIII_NG_Rot2p_complex ER Glycan trimming III (KLMA_10548_ERNG_FLIII_NG_sec_Rot2p_complex)
   3 H2O[endoplasmic reticulum] + KLMA_10548_OG_M1_G1M9 [endoplasmic reticulum] => 3 D-glucose[endoplasmic reticulum] + KLMA_10548_OG_M1_M9 [endoplasmic reticulum]

4952. KLMA_10548_OG_M1_ERNG_FLIV_NG_Mns1p_complex ER demanosylation I (KLMA_10548_ERNG_FLIV_NG_sec_Mns1p_complex)
   3 H2O[endoplasmic reticulum] + KLMA_10548_OG_M1_M9 [endoplasmic reticulum] => 3 D-mannose [endoplasmic reticulum] + KLMA_10548_OG_M1_M8 [endoplasmic reticulum]

4953. KLMA_10548_OG_M1_M8_COPII_TransM_ERGL1B_sec_Sec12p_Sar1p_Sec23p_Sec24p_Bet1p_Bos1p_complex Pre budding complex forming for soluble proteins (KLMA_10548_COPII_TransM_ERGL1B_sec_Sec12p_Sar1p_Sec23p_Sec24p_Bet1p_Bos1p_complex)
   H2O[endoplasmic reticulum] + GTP [endoplasmic reticulum] + KLMA_10548_OG_M1_M8 [endoplasmic reticulum] => H+[endoplasmic reticulum] + GDP [endoplasmic reticulum] + phosphate [endoplasmic reticulum] + KLMA_10548_OG_M1_M8_COP_coated [endoplasmic reticulum]

4954. KLMA_10548_OG_M1_M8_COPII_common_ERGLA_Sec12p_Sar1p_Sec23p_Sec24p_Erv29p COPII formation (KLMA_10548_COPII_ERGL_sec_Sec13p_Sec31p_Sec16p_Sed4p_Sec5p_Sec17p_complex)
   KLMA_10548_OG_M1_M8_COP_coated [endoplasmic reticulum] => KLMA 10548 OG M1 M8 COP coated [cytoplasm]

4955. KLMA_10548_OG_M1_M8_COPII_common_ERGLA_Ypt1p_Uso1p_bug1p_Bet3p_Bet5p_Trs20p_Trs23p_Trs31p_Trs33p COPII fusion (KLMA_10548_COPII_ERGL_sec_Ypt1p_Uso1p_bug1p_Bet3p_Bet5p_Trs20p_Trs23p_Trs31p_Trs33p_complex)
   H2O [cytoplasm] + GTP [cytoplasm] + KLMA 10548 OG M1 M8 COP coated [cytoplasm] => H+ [cytoplasm] + phosphate [cytoplasm] + GDP [cytoplasm] + KLMA 10548 OG M1 M8[Golgi] [Golgi]

4956. KLMA 10548 OG M1 M9 ERAD misfold sec Kar2p complex (KLMA_10548_misfold_ERAD_sec_Kar2p_complex)
   24 H2O[endoplasmic reticulum] + 24 ATP [endoplasmic reticulum] + KLMA_10548_OG_M1_M9 [endoplasmic reticulum] => 24 H+[endoplasmic reticulum] + 24 phosphate [endoplasmic reticulum] + 24 ADP [endoplasmic reticulum] + KLMA_10548_OG_M1_M9_misf [endoplasmic reticulum]

4957. KLMA_10548_OG_M1_M9_ER demanosylation_s_ERAD3A_sec_Mns1p_complex (KLMA_10548_ERAD3A_sec_Mns1p_complex)
   3 H2O[endoplasmic reticulum] + KLMA_10548_OG_M1_M9_misf_G1 [endoplasmic reticulum] => 3 D-mannose [endoplasmic reticulum] + KLMA_10548_OG_M1_M9_misf_G2 [endoplasmic reticulum]

4958. KLMA_10548_OG_M1_M9_ERNG_FL_NG_Htm1p_Pdi1P complex ER demanosylation (KLMA_10548_ERAD4A_sec_Mnl1p_Pdi1p_complex)
   3 H2O[endoplasmic reticulum] + KLMA_10548_OG_M1_M9_misf_G2 [endoplasmic reticulum] => 3 D-mannose [endoplasmic reticulum] + KLMA_10548_OG_M1_M9_misf_G3 [endoplasmic reticulum]

4959. KLMA 10548 OG M1 M9 cycle accumulation sec acc kar2p complex (KLMA_10548_cycle_accumulation_sec_acc_Kar2p_complex)
   240 H2O[endoplasmic reticulum] + 240 ATP [endoplasmic reticulum] + KLMA_10548_OG_M1_M9_misf2 [endoplasmic reticulum] => 240 H+[endoplasmic reticulum] + 240 phosphate [endoplasmic reticulum] + 240 ADP [endoplasmic reticulum] + KLMA_10548_OG_M1_M9_misfolding_acc [endoplasmic reticulum]

4960. KLMA 10618 ERAD misfold sec Kar2p complex (KLMA_10618_misfold_ERAD_sec_Kar2p_complex)
   4 H2O[endoplasmic reticulum] + 4 ATP [endoplasmic reticulum] + KLMA_10618 [endoplasmic reticulum] => 4 H+[endoplasmic reticulum] + 4 phosphate [endoplasmic reticulum] + 4 ADP [endoplasmic reticulum] + KLMA_10618_misf [endoplasmic reticulum]

4961. KLMA 10618 cycle accumulation sec acc kar2p complex (KLMA_10618_cycle_accumulation_sec_acc_Kar2p_complex)
   40 H2O[endoplasmic reticulum] + 40 ATP [endoplasmic reticulum] + KLMA_10618_misf2 [endoplasmic reticulum] => 40 H+[endoplasmic reticulum] + 40 phosphate [endoplasmic reticulum] + 40 ADP [endoplasmic reticulum] + KLMA_10618_misfolding_acc [endoplasmic reticulum]

4962. KLMA_10618_COPII_TransM_ERGL1B_sec_Sec12p_Sar1p_Sec23p_Sec24p_Bet1p_Bos1p_complex Pre budding complex forming for soluble proteins (KLMA_10618_COPII_TransM_ERGL1B_sec_Sec12p_Sar1p_Sec23p_Sec24p_Bet1p_Bos1p_complex)
   H2O[endoplasmic reticulum] + GTP [endoplasmic reticulum] + KLMA_10618 [endoplasmic reticulum] => H+[endoplasmic reticulum] + GDP [endoplasmic reticulum] + phosphate [endoplasmic reticulum] + KLMA_10618_COP_coated [endoplasmic reticulum]

4963. KLMA_10618_COPII_common_ERGLA_Sec12p_Sar1p_Sec23p_Sec24p_Erv29p COPII formation (KLMA_10618_COPII_ERGL_sec_Sec13p_Sec31p_Sec16p_Sed4p_Sec5p_Sec17p_complex)
   KLMA_10618_COP_coated [endoplasmic reticulum] => KLMA 10618 COP coated [cytoplasm]

4964. KLMA_10618_COPII_common_ERGLA_Ypt1p_Uso1p_bug1p_Bet3p_Bet5p_Trs20p_Trs23p_Trs31p_Trs33p COPII fusion (KLMA_10618_COPII_ERGL_sec_Ypt1p_Uso1p_bug1p_Bet3p_Bet5p_Trs20p_Trs23p_Trs31p_Trs33p_complex)
   H2O [cytoplasm] + GTP [cytoplasm] + KLMA 10618 COP coated [cytoplasm] => H+ [cytoplasm] + phosphate [cytoplasm] + GDP [cytoplasm] + KLMA_10618[Golgi] [Golgi]

4965. KLMA 10751 ERAD misfold sec Kar2p complex (KLMA_10751_misfold_ERAD_sec_Kar2p_complex)
   5 H2O[endoplasmic reticulum] + 5 ATP [endoplasmic reticulum] + KLMA_10751 [endoplasmic reticulum] => 5 H+[endoplasmic reticulum] + 5 phosphate [endoplasmic reticulum] + 5 ADP [endoplasmic reticulum] + KLMA_10751_misf [endoplasmic reticulum]

4966. KLMA 10751 cycle accumulation sec acc kar2p complex (KLMA_10751_cycle_accumulation_sec_acc_Kar2p_complex)
   50 H2O[endoplasmic reticulum] + 50 ATP [endoplasmic reticulum] + KLMA_10751_misf2 [endoplasmic reticulum] => 50 H+[endoplasmic reticulum] + 50 phosphate [endoplasmic reticulum] + 50 ADP [endoplasmic reticulum] + KLMA_10751_misfolding_acc [endoplasmic reticulum]

4967. KLMA_10751_COPII_TransM_ERGL1B_sec_Sec12p_Sar1p_Sec23p_Sec24p_Bet1p_Bos1p_complex Pre budding complex forming for soluble proteins (KLMA_10751_COPII_TransM_ERGL1B_sec_Sec12p_Sar1p_Sec23p_Sec24p_Bet1p_Bos1p_complex)
   H2O[endoplasmic reticulum] + GTP [endoplasmic reticulum] + KLMA_10751 [endoplasmic reticulum] => H+[endoplasmic reticulum] + GDP [endoplasmic reticulum] + phosphate [endoplasmic reticulum] + KLMA_10751_COP_coated [endoplasmic reticulum]

4968. KLMA_10751_COPII_common_ERGLA_Sec12p_Sar1p_Sec23p_Sec24p_Erv29p COPII formation (KLMA_10751_COPII_ERGL_sec_Sec13p_Sec31p_Sec16p_Sed4p_Sec5p_Sec17p_complex)
   KLMA_10751_COP_coated [endoplasmic reticulum] => KLMA 10751 COP coated [cytoplasm]

4969. KLMA_10751_COPII_common_ERGLA_Ypt1p_Uso1p_bug1p_Bet3p_Bet5p_Trs20p_Trs23p_Trs31p_Trs33p COPII fusion (KLMA_10751_COPII_ERGL_sec_Ypt1p_Uso1p_bug1p_Bet3p_Bet5p_Trs20p_Trs23p_Trs31p_Trs33p_complex)
   H2O [cytoplasm] + GTP [cytoplasm] + KLMA 10751 COP coated [cytoplasm] => H+ [cytoplasm] + phosphate [cytoplasm] + GDP [cytoplasm] + KLMA_10751[Golgi] [Golgi]

4970. KLMA 10779 ERAD misfold sec Kar2p complex (KLMA_10779_misfold_ERAD_sec_Kar2p_complex)
   59 H2O[endoplasmic reticulum] + 59 ATP [endoplasmic reticulum] + KLMA_10779 [endoplasmic reticulum] => 59 H+[endoplasmic reticulum] + 59 phosphate [endoplasmic reticulum] + 59 ADP [endoplasmic reticulum] + KLMA_10779_misf [endoplasmic reticulum]

4971. KLMA 10779 cycle accumulation sec acc kar2p complex (KLMA_10779_cycle_accumulation_sec_acc_Kar2p_complex)
   590 H2O[endoplasmic reticulum] + 590 ATP [endoplasmic reticulum] + KLMA_10779_misf2 [endoplasmic reticulum] => 590 H+[endoplasmic reticulum] + 590 phosphate [endoplasmic reticulum] + 590 ADP [endoplasmic reticulum] + KLMA_10779_misfolding_acc [endoplasmic reticulum]

4972. KLMA_10779_s_COPII_normal_ERGL1A_sec_Sec12p_Sar1p_Sec23p_Sec24p_Erv29p_Bet1p_Bos1p_complex Pre budding complex forming for soluble proteins (KLMA_10779_COPII_normal_ERGL1A_sec_Sec12p_Sar1p_Sec23p_Sec24p_Erv29p_Bet1p_Bos1p_complex)
   H2O[endoplasmic reticulum] + GTP [endoplasmic reticulum] + KLMA_10779 [endoplasmic reticulum] => H+[endoplasmic reticulum] + GDP [endoplasmic reticulum] + phosphate [endoplasmic reticulum] + KLMA_10779_COP_coated [endoplasmic reticulum]

4973. KLMA_10779_COPII_common_ERGLA_Sec12p_Sar1p_Sec23p_Sec24p_Erv29p COPII formation (KLMA_10779_COPII_ERGL_sec_Sec13p_Sec31p_Sec16p_Sed4p_Sec5p_Sec17p_complex)
   KLMA_10779_COP_coated [endoplasmic reticulum] => KLMA 10779 COP coated [cytoplasm]

4974. KLMA_10779_COPII_common_ERGLA_Ypt1p_Uso1p_bug1p_Bet3p_Bet5p_Trs20p_Trs23p_Trs31p_Trs33p COPII fusion (KLMA_10779_COPII_ERGL_sec_Ypt1p_Uso1p_bug1p_Bet3p_Bet5p_Trs20p_Trs23p_Trs31p_Trs33p_complex)
   H2O [cytoplasm] + GTP [cytoplasm] + KLMA 10779 COP coated [cytoplasm] => H+ [cytoplasm] + phosphate [cytoplasm] + GDP [cytoplasm] + KLMA_10779[Golgi] [Golgi]

4975. KLMA 10793 ERAD misfold sec Kar2p complex (KLMA_10793_misfold_ERAD_sec_Kar2p_complex)
   6 H2O[endoplasmic reticulum] + 6 ATP [endoplasmic reticulum] + KLMA_10793 [endoplasmic reticulum] => 6 H+[endoplasmic reticulum] + 6 phosphate [endoplasmic reticulum] + 6 ADP [endoplasmic reticulum] + KLMA_10793_misf [endoplasmic reticulum]

4976. KLMA 10793 cycle accumulation sec acc kar2p complex (KLMA_10793_cycle_accumulation_sec_acc_Kar2p_complex)
   60 H2O[endoplasmic reticulum] + 60 ATP [endoplasmic reticulum] + KLMA_10793_misf2 [endoplasmic reticulum] => 60 H+[endoplasmic reticulum] + 60 phosphate [endoplasmic reticulum] + 60 ADP [endoplasmic reticulum] + KLMA_10793_misfolding_acc [endoplasmic reticulum]

4977. KLMA_10793_COPII_TransM_ERGL1B_sec_Sec12p_Sar1p_Sec23p_Sec24p_Bet1p_Bos1p_complex Pre budding complex forming for soluble proteins (KLMA_10793_COPII_TransM_ERGL1B_sec_Sec12p_Sar1p_Sec23p_Sec24p_Bet1p_Bos1p_complex)
   H2O[endoplasmic reticulum] + GTP [endoplasmic reticulum] + KLMA_10793 [endoplasmic reticulum] => H+[endoplasmic reticulum] + GDP [endoplasmic reticulum] + phosphate [endoplasmic reticulum] + KLMA_10793_COP_coated [endoplasmic reticulum]

4978. KLMA_10793_COPII_common_ERGLA_Sec12p_Sar1p_Sec23p_Sec24p_Erv29p COPII formation (KLMA_10793_COPII_ERGL_sec_Sec13p_Sec31p_Sec16p_Sed4p_Sec5p_Sec17p_complex)
   KLMA_10793_COP_coated [endoplasmic reticulum] => KLMA 10793 COP coated [cytoplasm]

4979. KLMA_10793_COPII_common_ERGLA_Ypt1p_Uso1p_bug1p_Bet3p_Bet5p_Trs20p_Trs23p_Trs31p_Trs33p COPII fusion (KLMA_10793_COPII_ERGL_sec_Ypt1p_Uso1p_bug1p_Bet3p_Bet5p_Trs20p_Trs23p_Trs31p_Trs33p_complex)
   H2O [cytoplasm] + GTP [cytoplasm] + KLMA 10793 COP coated [cytoplasm] => H+ [cytoplasm] + phosphate [cytoplasm] + GDP [cytoplasm] + KLMA_10793[Golgi] [Golgi]

4980. KLMA_20068_OG_M1_ERNG_FLI_NG_Cwh41p_complex ER Glycan trimming I (KLMA_20068_ERNG_FLI_NG_sec_Cwh41p_complex)
   3 H2O[endoplasmic reticulum] + KLMA_20068_OG_M1_G3M9 [endoplasmic reticulum] => 3 D-glucose[endoplasmic reticulum] + KLMA_20068_OG_M1_G2M9 [endoplasmic reticulum]

4981. KLMA_20068_OG_M1_ERNG_FLII_NG_Rot2p_complex ER Glycan trimming II (KLMA_20068_ERNG_FLII_NG_sec_Rot2p_complex)
   3 H2O[endoplasmic reticulum] + KLMA_20068_OG_M1_G2M9 [endoplasmic reticulum] => 3 D-glucose[endoplasmic reticulum] + KLMA_20068_OG_M1_G1M9 [endoplasmic reticulum]

4982. KLMA_20068_OG_M1_ERNG_FLIII_NG_Rot2p_complex ER Glycan trimming III (KLMA_20068_ERNG_FLIII_NG_sec_Rot2p_complex)
   3 H2O[endoplasmic reticulum] + KLMA_20068_OG_M1_G1M9 [endoplasmic reticulum] => 3 D-glucose[endoplasmic reticulum] + KLMA_20068_OG_M1_M9 [endoplasmic reticulum]

4983. KLMA_20068_OG_M1_ERNG_FLIV_NG_Mns1p_complex ER demanosylation I (KLMA_20068_ERNG_FLIV_NG_sec_Mns1p_complex)
   3 H2O[endoplasmic reticulum] + KLMA_20068_OG_M1_M9 [endoplasmic reticulum] => 3 D-mannose [endoplasmic reticulum] + KLMA_20068_OG_M1_M8 [endoplasmic reticulum]

4984. KLMA_20068_OG_M1_M8_COPII_TransM_ERGL1B_sec_Sec12p_Sar1p_Sec23p_Sec24p_Bet1p_Bos1p_complex Pre budding complex forming for soluble proteins (KLMA_20068_COPII_TransM_ERGL1B_sec_Sec12p_Sar1p_Sec23p_Sec24p_Bet1p_Bos1p_complex)
   H2O[endoplasmic reticulum] + GTP [endoplasmic reticulum] + KLMA_20068_OG_M1_M8 [endoplasmic reticulum] => H+[endoplasmic reticulum] + GDP [endoplasmic reticulum] + phosphate [endoplasmic reticulum] + KLMA_20068_OG_M1_M8_COP_coated [endoplasmic reticulum]

4985. KLMA_20068_OG_M1_M8_COPII_common_ERGLA_Sec12p_Sar1p_Sec23p_Sec24p_Erv29p COPII formation (KLMA_20068_COPII_ERGL_sec_Sec13p_Sec31p_Sec16p_Sed4p_Sec5p_Sec17p_complex)
   KLMA_20068_OG_M1_M8_COP_coated [endoplasmic reticulum] => KLMA 20068 OG M1 M8 COP coated [cytoplasm]

4986. KLMA_20068_OG_M1_M8_COPII_common_ERGLA_Ypt1p_Uso1p_bug1p_Bet3p_Bet5p_Trs20p_Trs23p_Trs31p_Trs33p COPII fusion (KLMA_20068_COPII_ERGL_sec_Ypt1p_Uso1p_bug1p_Bet3p_Bet5p_Trs20p_Trs23p_Trs31p_Trs33p_complex)
   H2O [cytoplasm] + GTP [cytoplasm] + KLMA 20068 OG M1 M8 COP coated [cytoplasm] => H+ [cytoplasm] + phosphate [cytoplasm] + GDP [cytoplasm] + KLMA 20068 OG M1 M8[Golgi] [Golgi]